AGORA2 Bacillus cereus F65185: Sulfur metabolism
Organism: Bacillus cereus F65185
12 reactions and 30 genes.

- S-Alkyl-L-cysteine S-oxide <-> 2-aminoacrylic acid + Alkyl sulfenate in the cytosol. S-Alkyl-L-cysteine S-oxide alkyl-sulfenate-lyase, encoded by WP_001175819.1 or BCERE0025_RS20125 or WP_000122292.1 or WP_001201908.1 or BCERE0025_RS23405.
- Menaquinol 8 + Phosphoadenosine phosphosulfate -> 2 proton + Menaquinone 8 + adenosine 3,5-bismonophosphate(4-) + Sulfite in the cytosol. Adenosine phosphosulfate reductase (Menaquinol) (EC 1.8.4.8), encoded by 526989.3.3647_12.peg.
- 3 Oxidized ferredoxin + 3 Water + Hydrogen sulfide <-> 3 Reduced ferredoxin + 2 proton + Sulfite in the cytosol. Sulfite reductase (ferredoxin) (EC 1.8.7.1), encoded by BCERE0025_RS06810. MetaNetX MNXR84814.
- 5 proton + 3 Nicotinamide adenine dinucleotide phosphate - reduced + Sulfite -> 3 Water + Hydrogen sulfide + 3 Nicotinamide adenine dinucleotide phosphate in the cytosol. sulfite reductase (NADPH2) (EC 1.8.1.2), encoded by 526989.3.881_15.peg.
- 2 Reduced glutathione + thiosulfate(2-) <-> Oxidized glutathione + Hydrogen sulfide + Sulfite in the cytosol. Thiosulfate thiol sulfurtransferase, encoded by WP_000973771.1 or BCERE0025_RS20880 or BCERE0025_RS21395 or WP_000439893.1 or WP_001020760.1. MetaNetX MNXR84885.
- 2 Aryl thiol + Hydroperoxide <-> Water + alcohol + Oxidized thiol-containing reductant (R-S-S-R) in the cytosol. thiol-containing-reductant:hydroperoxide oxidoreductase, encoded by WP_000924420.1 or WP_000633729.1.
- Acetoacetate + Coenzyme M + Nicotinamide adenine dinucleotide phosphate <-> Carbon dioxide + Nicotinamide adenine dinucleotide phosphate - reduced + 2-(2-Oxopropylthio)ethanesulfonate in the cytosol. 2-mercaptoethanesulfonate,acetoacetate:NADP+ oxidoreductase, encoded by WP_001288079.1.
- Water + S-Methyl-3-phospho-1-thio-D-glycerate <-> proton + S-Methyl-1-thio-D-glycerate + hydrogenphosphate in the cytosol. S-Methyl-3-phospho-1-thio-D-glycerate phosphohydrolase, encoded by BCERE0025_RS13555 or WP_001024221.1 or BCERE0025_RS22710.
- hydrogenphosphate + Sulfoacetaldehyde -> Acetyl phosphate + proton + Sulfite in the cytosol. Sulfoacetaldehyde acetyltransferase (EC 2.3.3.15), encoded by BCERE0025_RS10730.
- Reduced FMN + O2 + Taurine -> Aminoacetaldehyde + FMN + Water + proton + Sulfite in the cytosol. FMN-dependent monooxygenase taurine, encoded by WP_000608549.1 or BCERE0025_RS16130 or BCERE0025_RS13305 or BCERE0025_RS30500 or WP_000422258.1. MetaNetX MNXR82821.
- Water + Phosphoadenosine phosphosulfate + Reduced thioredoxin -> AMP + 2 proton + hydrogenphosphate + Sulfite + Oxidized thioredoxin in the cytosol. AMP,sulfite:thioredoxin-disulfide oxidoreductase(adenosine-5-phosphosulfate-forming) (EC 1.8.4.10), encoded by BCERE0025_RS06795 and BCERE0025_RS06795. MetaNetX MNXR81713.
- proton + Nicotinamide adenine dinucleotide phosphate - reduced + Oxidized thioredoxin <-> Nicotinamide adenine dinucleotide phosphate + Reduced thioredoxin in the cytosol. Thioredoxin reductase (EC 1.8.1.9), encoded by BCERE0025_RS24040 or BCERE0025_RS23280 or BCERE0025_RS01750 or BCERE0025_RS07160. MetaNetX MNXR84310.